One subsystem of modelPP_EST (edkerk/pcSecYeastSpecies), a genome-scale metabolic model of Komagataella phaffii GS115: 6212 reactions and 186 genes (part 4 of 29).
The model file names no subsystems; reactions are grouped by the subsystem or pathway that their identifiers have in BiGG, VMH, KEGG or MetaCyc, so a group may be only a fragment of its pathway.

834. ECOAH4p_no_1_fwd_complex_formation
   PAS_chr2-1_0776_folding [peroxisome] → ECOAH4p_no_1_fwd_complex [cytoplasm]

835. ECOAH4p_no_1_rvs_complex_formation
   PAS_chr2-1_0776_folding [peroxisome] → ECOAH4p_no_1_rvs_complex [cytoplasm]

836. ECOAH5p_no_1_fwd_complex_formation
   PAS_chr2-1_0776_folding [peroxisome] → ECOAH5p_no_1_fwd_complex [cytoplasm]

837. ECOAH5p_no_1_rvs_complex_formation
   PAS_chr2-1_0776_folding [peroxisome] → ECOAH5p_no_1_rvs_complex [cytoplasm]

838. ECOAH6p_no_1_fwd_complex_formation
   PAS_chr2-1_0776_folding [peroxisome] → ECOAH6p_no_1_fwd_complex [cytoplasm]

839. ECOAH6p_no_1_rvs_complex_formation
   PAS_chr2-1_0776_folding [peroxisome] → ECOAH6p_no_1_rvs_complex [cytoplasm]

840. ECOAH7p_no_1_fwd_complex_formation
   PAS_chr2-1_0776_folding [peroxisome] → ECOAH7p_no_1_fwd_complex [cytoplasm]

841. ECOAH7p_no_1_rvs_complex_formation
   PAS_chr2-1_0776_folding [peroxisome] → ECOAH7p_no_1_rvs_complex [cytoplasm]

842. ECOAH8p_no_1_fwd_complex_formation
   PAS_chr2-1_0776_folding [peroxisome] → ECOAH8p_no_1_fwd_complex [cytoplasm]

843. ECOAH8p_no_1_rvs_complex_formation
   PAS_chr2-1_0776_folding [peroxisome] → ECOAH8p_no_1_rvs_complex [cytoplasm]

844. EHGLAT_no_1_fwd_complex_formation
   PAS_chr4_0645_folding [mitochondrion] → EHGLAT_no_1_fwd_complex [cytoplasm]

845. FA140COAabcp_no_2_fwd_complex_formation
   PAS_chr2-2_0272_folding [peroxisome] → FA140COAabcp_no_2_fwd_complex [cytoplasm]

846. FA160COAabcp_no_2_fwd_complex_formation
   PAS_chr2-2_0272_folding [peroxisome] → FA160COAabcp_no_2_fwd_complex [cytoplasm]

847. FA180COAabcp_no_2_fwd_complex_formation
   PAS_chr2-2_0272_folding [peroxisome] → FA180COAabcp_no_2_fwd_complex [cytoplasm]

848. FA181COAabcp_no_2_fwd_complex_formation
   PAS_chr2-2_0272_folding [peroxisome] → FA181COAabcp_no_2_fwd_complex [cytoplasm]

849. FACOAL160_no_3_fwd_complex_formation
   PAS_chr1-4_0080_folding [endoplasmic reticulum] → FACOAL160_no_3_fwd_complex [cytoplasm]

850. FACOAL181_no_3_fwd_complex_formation
   PAS_chr1-4_0080_folding [endoplasmic reticulum] → FACOAL181_no_3_fwd_complex [cytoplasm]

851. FACOAL182_no_3_fwd_complex_formation
   PAS_chr1-4_0080_folding [endoplasmic reticulum] → FACOAL182_no_3_fwd_complex [cytoplasm]

852. FADFMNtm_no_1_fwd_complex_formation
   PAS_chr3_0429_folding [mitochondrion] → FADFMNtm_no_1_fwd_complex [cytoplasm]

853. FBA_no_2_fwd_complex_formation
   PAS_chr1-1_0319_folding [peroxisome] → FBA_no_2_fwd_complex [cytoplasm]

854. FBA_no_2_rvs_complex_formation
   PAS_chr1-1_0319_folding [peroxisome] → FBA_no_2_rvs_complex [cytoplasm]

855. FBP_no_1_fwd_complex_formation
   PAS_chr3_0868_folding [peroxisome] → FBP_no_1_fwd_complex [cytoplasm]

856. FCLTm_no_1_fwd_complex_formation
   PAS_chr3_0264_folding [mitochondrion] → FCLTm_no_1_fwd_complex [cytoplasm]

857. FKYNH_no_1_fwd_complex_formation
   PAS_chr3_1132_folding [mitochondrion] → FKYNH_no_1_fwd_complex [cytoplasm]

858. FMETTRSm_no_1_fwd_complex_formation
   PAS_chr1-1_0212_folding [mitochondrion] → FMETTRSm_no_1_fwd_complex [cytoplasm]

859. FTHFLi_no_1_fwd_complex_formation
   PAS_chr1-4_0632_folding [mitochondrion] → FTHFLi_no_1_fwd_complex [cytoplasm]

860. FUM_no_1_fwd_complex_formation
   PAS_chr3_0647_folding [mitochondrion] → FUM_no_1_fwd_complex [cytoplasm]

861. FUM_no_1_rvs_complex_formation
   PAS_chr3_0647_folding [mitochondrion] → FUM_no_1_rvs_complex [cytoplasm]

862. FUMm_no_1_fwd_complex_formation
   PAS_chr3_0647_folding [mitochondrion] → FUMm_no_1_fwd_complex [cytoplasm]

863. FUMm_no_1_rvs_complex_formation
   PAS_chr3_0647_folding [mitochondrion] → FUMm_no_1_rvs_complex [cytoplasm]

864. G3PD1ir_no_1_fwd_complex_formation
   PAS_chr2-2_0111_folding [mitochondrion] → G3PD1ir_no_1_fwd_complex [cytoplasm]

865. G3PD1irm_no_1_fwd_complex_formation
   PAS_chr2-2_0111_folding [mitochondrion] → G3PD1irm_no_1_fwd_complex [cytoplasm]

866. GCCam_no_1_fwd_complex_formation
   PAS_FragB_0053_folding [mitochondrion] → GCCam_no_1_fwd_complex [cytoplasm]

867. GCCam_no_1_rvs_complex_formation
   PAS_FragB_0053_folding [mitochondrion] → GCCam_no_1_rvs_complex [cytoplasm]

868. GCCam_no_3_fwd_complex_formation
   PAS_chr2-2_0492_folding [mitochondrion] → GCCam_no_3_fwd_complex [cytoplasm]

869. GCCam_no_3_rvs_complex_formation
   PAS_chr2-2_0492_folding [mitochondrion] → GCCam_no_3_rvs_complex [cytoplasm]

870. GCCam_no_4_fwd_complex_formation
   PAS_FragB_0009_folding [mitochondrion] → GCCam_no_4_fwd_complex [cytoplasm]

871. GCCam_no_4_rvs_complex_formation
   PAS_FragB_0009_folding [mitochondrion] → GCCam_no_4_rvs_complex [cytoplasm]

872. GCCbim_no_1_fwd_complex_formation
   PAS_FragB_0053_folding [mitochondrion] → GCCbim_no_1_fwd_complex [cytoplasm]

873. GCCbim_no_3_fwd_complex_formation
   PAS_chr2-2_0492_folding [mitochondrion] → GCCbim_no_3_fwd_complex [cytoplasm]

874. GCCbim_no_4_fwd_complex_formation
   PAS_FragB_0009_folding [mitochondrion] → GCCbim_no_4_fwd_complex [cytoplasm]

875. GCCcm_no_1_fwd_complex_formation
   PAS_FragB_0053_folding [mitochondrion] → GCCcm_no_1_fwd_complex [cytoplasm]

876. GCCcm_no_1_rvs_complex_formation
   PAS_FragB_0053_folding [mitochondrion] → GCCcm_no_1_rvs_complex [cytoplasm]

877. GCCcm_no_3_fwd_complex_formation
   PAS_chr2-2_0492_folding [mitochondrion] → GCCcm_no_3_fwd_complex [cytoplasm]

878. GCCcm_no_3_rvs_complex_formation
   PAS_chr2-2_0492_folding [mitochondrion] → GCCcm_no_3_rvs_complex [cytoplasm]

879. GCCcm_no_4_fwd_complex_formation
   PAS_FragB_0009_folding [mitochondrion] → GCCcm_no_4_fwd_complex [cytoplasm]

880. GCCcm_no_4_rvs_complex_formation
   PAS_FragB_0009_folding [mitochondrion] → GCCcm_no_4_rvs_complex [cytoplasm]

881. GHMT2rm_no_1_fwd_complex_formation
   PAS_chr4_0587_folding [mitochondrion] → GHMT2rm_no_1_fwd_complex [cytoplasm]

882. GHMT2rm_no_1_rvs_complex_formation
   PAS_chr4_0587_folding [mitochondrion] → GHMT2rm_no_1_rvs_complex [cytoplasm]

883. GLCGSD_no_1_fwd_complex_formation
   PAS_chr4_0579_folding [endoplasmic reticulum] → GLCGSD_no_1_fwd_complex [cytoplasm]

884. GLUTRSm_no_1_fwd_complex_formation
   PAS_chr1-1_0241_folding [mitochondrion] → GLUTRSm_no_1_fwd_complex [cytoplasm]

885. GLYCt_no_2_fwd_complex_formation
   PAS_chr4_0269_folding [nucleus] → GLYCt_no_2_fwd_complex [cytoplasm]

886. GLYCt_no_2_rvs_complex_formation
   PAS_chr4_0269_folding [nucleus] → GLYCt_no_2_rvs_complex [cytoplasm]

887. GPDDA1_no_2_fwd_complex_formation
   PAS_chr3_0305_folding [endoplasmic reticulum] → GPDDA1_no_2_fwd_complex [cytoplasm]

888. GTHO_no_2_fwd_complex_formation
   PAS_chr4_0840_folding [endoplasmic reticulum] → GTHO_no_2_fwd_complex [cytoplasm]

889. GTHOm_no_1_fwd_complex_formation
   PAS_chr1-4_0207_folding [mitochondrion] → GTHOm_no_1_fwd_complex [cytoplasm]

890. GTHPm_no_1_fwd_complex_formation
   PAS_chr1-4_0207_folding [mitochondrion] → GTHPm_no_1_fwd_complex [cytoplasm]

891. HACD10p_no_3_fwd_complex_formation
   PAS_chr2-1_0776_folding [peroxisome] → HACD10p_no_3_fwd_complex [cytoplasm]

892. HACD10p_no_3_rvs_complex_formation
   PAS_chr2-1_0776_folding [peroxisome] → HACD10p_no_3_rvs_complex [cytoplasm]

893. HACD4p_no_3_fwd_complex_formation
   PAS_chr2-1_0776_folding [peroxisome] → HACD4p_no_3_fwd_complex [cytoplasm]

894. HACD4p_no_3_rvs_complex_formation
   PAS_chr2-1_0776_folding [peroxisome] → HACD4p_no_3_rvs_complex [cytoplasm]

895. HACD5p_no_3_fwd_complex_formation
   PAS_chr2-1_0776_folding [peroxisome] → HACD5p_no_3_fwd_complex [cytoplasm]

896. HACD5p_no_3_rvs_complex_formation
   PAS_chr2-1_0776_folding [peroxisome] → HACD5p_no_3_rvs_complex [cytoplasm]

897. HACD6p_no_3_fwd_complex_formation
   PAS_chr2-1_0776_folding [peroxisome] → HACD6p_no_3_fwd_complex [cytoplasm]

898. HACD6p_no_3_rvs_complex_formation
   PAS_chr2-1_0776_folding [peroxisome] → HACD6p_no_3_rvs_complex [cytoplasm]

899. HACD7p_no_3_fwd_complex_formation
   PAS_chr2-1_0776_folding [peroxisome] → HACD7p_no_3_fwd_complex [cytoplasm]

900. HACD7p_no_3_rvs_complex_formation
   PAS_chr2-1_0776_folding [peroxisome] → HACD7p_no_3_rvs_complex [cytoplasm]

901. HACD8p_no_3_fwd_complex_formation
   PAS_chr2-1_0776_folding [peroxisome] → HACD8p_no_3_fwd_complex [cytoplasm]

902. HACD8p_no_3_rvs_complex_formation
   PAS_chr2-1_0776_folding [peroxisome] → HACD8p_no_3_rvs_complex [cytoplasm]

903. HACNHm_no_1_fwd_complex_formation
   PAS_chr4_0795_folding [mitochondrion] → HACNHm_no_1_fwd_complex [cytoplasm]

904. HACNHm_no_1_rvs_complex_formation
   PAS_chr4_0795_folding [mitochondrion] → HACNHm_no_1_rvs_complex [cytoplasm]

905. HCITSm_no_1_fwd_complex_formation
   PAS_chr1-4_0421_folding [nucleus] → HCITSm_no_1_fwd_complex [cytoplasm]

906. HISTRS_no_1_fwd_complex_formation
   PAS_chr1-3_0244_folding [mitochondrion] → HISTRS_no_1_fwd_complex [cytoplasm]

907. HISTRSm_no_1_fwd_complex_formation
   PAS_chr1-3_0244_folding [mitochondrion] → HISTRSm_no_1_fwd_complex [cytoplasm]

908. ICDHy_no_1_fwd_complex_formation
   PAS_chr2-1_0580_folding [endoplasmic reticulum] → ICDHy_no_1_fwd_complex [cytoplasm]

909. ILETA_no_1_fwd_complex_formation
   PAS_chr4_0248_folding [mitochondrion] → ILETA_no_1_fwd_complex [cytoplasm]

910. ILETA_no_1_rvs_complex_formation
   PAS_chr4_0248_folding [mitochondrion] → ILETA_no_1_rvs_complex [cytoplasm]

911. ILETRSm_no_1_fwd_complex_formation
   PAS_chr2-1_0123_folding [mitochondrion] → ILETRSm_no_1_fwd_complex [cytoplasm]

912. KARA1im_no_1_fwd_complex_formation
   PAS_chr1-1_0432_folding [mitochondrion] → KARA1im_no_1_fwd_complex [cytoplasm]

913. LEUTA_no_1_fwd_complex_formation
   PAS_chr4_0248_folding [mitochondrion] → LEUTA_no_1_fwd_complex [cytoplasm]

914. LEUTA_no_1_rvs_complex_formation
   PAS_chr4_0248_folding [mitochondrion] → LEUTA_no_1_rvs_complex [cytoplasm]

915. LNS14DM_no_1_fwd_complex_formation
   PAS_chr3_0957_folding [endoplasmic reticulum] → LNS14DM_no_1_fwd_complex [cytoplasm]

916. LYSTRSm_no_1_fwd_complex_formation
   PAS_chr1-1_0047_folding [mitochondrion] → LYSTRSm_no_1_fwd_complex [cytoplasm]

917. MALS_no_2_fwd_complex_formation
   PAS_chr1-4_0459_folding [peroxisome] → MALS_no_2_fwd_complex [cytoplasm]

918. MCITDm_no_1_fwd_complex_formation
   PAS_chr4_0795_folding [mitochondrion] → MCITDm_no_1_fwd_complex [cytoplasm]

919. MCITDm_no_1_rvs_complex_formation
   PAS_chr4_0795_folding [mitochondrion] → MCITDm_no_1_rvs_complex [cytoplasm]

920. MCOATAm_no_1_fwd_complex_formation
   PAS_chr3_0631_folding [mitochondrion] → MCOATAm_no_1_fwd_complex [cytoplasm]

921. MCOATAm_no_1_rvs_complex_formation
   PAS_chr3_0631_folding [mitochondrion] → MCOATAm_no_1_rvs_complex [cytoplasm]

922. MCOATAm_no_2_fwd_complex_formation
   PAS_chr3_1119_folding [mitochondrion] → MCOATAm_no_2_fwd_complex [cytoplasm]

923. MCOATAm_no_2_rvs_complex_formation
   PAS_chr3_1119_folding [mitochondrion] → MCOATAm_no_2_rvs_complex [cytoplasm]

924. MCOATAm_no_3_fwd_complex_formation
   PAS_chr2-1_0856_folding [mitochondrion] → MCOATAm_no_3_fwd_complex [cytoplasm]

925. MCOATAm_no_3_rvs_complex_formation
   PAS_chr2-1_0856_folding [mitochondrion] → MCOATAm_no_3_rvs_complex [cytoplasm]

926. MCOATAm_no_5_fwd_complex_formation
   PAS_chr4_0311_folding [mitochondrion] → MCOATAm_no_5_fwd_complex [cytoplasm]

927. MCOATAm_no_5_rvs_complex_formation
   PAS_chr4_0311_folding [mitochondrion] → MCOATAm_no_5_rvs_complex [cytoplasm]

928. MCOATAm_no_6_fwd_complex_formation
   PAS_chr4_0511_folding [mitochondrion] → MCOATAm_no_6_fwd_complex [cytoplasm]

929. MCOATAm_no_6_rvs_complex_formation
   PAS_chr4_0511_folding [mitochondrion] → MCOATAm_no_6_rvs_complex [cytoplasm]

930. MDHm_no_1_fwd_complex_formation
   PAS_chr2-1_0238_folding [mitochondrion] → MDHm_no_1_fwd_complex [cytoplasm]

931. MDHm_no_1_rvs_complex_formation
   PAS_chr2-1_0238_folding [mitochondrion] → MDHm_no_1_rvs_complex [cytoplasm]

932. ME1m_no_1_fwd_complex_formation
   PAS_chr3_0181_folding [mitochondrion] → ME1m_no_1_fwd_complex [cytoplasm]

933. METTRSm_no_1_fwd_complex_formation
   PAS_chr2-1_0396_folding [mitochondrion] → METTRSm_no_1_fwd_complex [cytoplasm]

934. MOHMT_no_1_fwd_complex_formation
   PAS_chr3_1012_folding [mitochondrion] → MOHMT_no_1_fwd_complex [cytoplasm]

935. MTHFD_no_1_fwd_complex_formation
   PAS_chr1-3_0220_folding [mitochondrion] → MTHFD_no_1_fwd_complex [cytoplasm]

936. MTHFD_no_1_rvs_complex_formation
   PAS_chr1-3_0220_folding [mitochondrion] → MTHFD_no_1_rvs_complex [cytoplasm]

937. MTHFD2i_no_1_fwd_complex_formation
   PAS_chr1-3_0220_folding [mitochondrion] → MTHFD2i_no_1_fwd_complex [cytoplasm]

938. MTHFDm_no_1_fwd_complex_formation
   PAS_chr1-4_0632_folding [mitochondrion] → MTHFDm_no_1_fwd_complex [cytoplasm]

939. MTHFDm_no_1_rvs_complex_formation
   PAS_chr1-4_0632_folding [mitochondrion] → MTHFDm_no_1_rvs_complex [cytoplasm]

940. NADK_no_2_fwd_complex_formation
   PAS_chr1-4_0124_folding [mitochondrion] → NADK_no_2_fwd_complex [cytoplasm]

941. NADKm_no_1_fwd_complex_formation
   PAS_chr1-4_0124_folding [mitochondrion] → NADKm_no_1_fwd_complex [cytoplasm]

942. OCBTi_no_1_fwd_complex_formation
   PAS_chr3_0623_folding [mitochondrion] → OCBTi_no_1_fwd_complex [cytoplasm]

943. OMCDC_no_1_fwd_complex_formation
   PAS_chr4_0248_folding [mitochondrion] → OMCDC_no_1_fwd_complex [cytoplasm]

944. ORNt3m_no_1_fwd_complex_formation
   PAS_chr2-1_0530_folding [mitochondrion] → ORNt3m_no_1_fwd_complex [cytoplasm]

945. ORNt3m_no_2_fwd_complex_formation
   PAS_chr3_0100_folding [mitochondrion] → ORNt3m_no_2_fwd_complex [cytoplasm]

946. ORNTACim_no_1_fwd_complex_formation
   PAS_chr3_0176_folding [mitochondrion] → ORNTACim_no_1_fwd_complex [cytoplasm]

947. PDHcm_no_1_fwd_complex_formation
   PAS_chr2-1_0089_folding [mitochondrion] → PDHcm_no_1_fwd_complex [cytoplasm]

948. PDHcm_no_3_fwd_complex_formation
   PAS_chr1-3_0094_folding [mitochondrion] → PDHcm_no_3_fwd_complex [cytoplasm]

949. PHCDm_no_1_fwd_complex_formation
   PAS_chr2-2_0496_folding [mitochondrion] → PHCDm_no_1_fwd_complex [cytoplasm]

950. PHETRSm_no_1_fwd_complex_formation
   PAS_chr1-4_0558_folding [mitochondrion] → PHETRSm_no_1_fwd_complex [cytoplasm]

951. PI45BP5P_no_1_fwd_complex_formation
   PAS_chr1-3_0235_folding [endoplasmic reticulum] → PI45BP5P_no_1_fwd_complex [cytoplasm]

952. PIt2r_no_1_fwd_complex_formation
   PAS_chr3_0495_folding [vacuolar membrane] → PIt2r_no_1_fwd_complex [cytoplasm]

953. PIt2r_no_1_rvs_complex_formation
   PAS_chr3_0495_folding [vacuolar membrane] → PIt2r_no_1_rvs_complex [cytoplasm]

954. PIt2r_no_2_fwd_complex_formation
   PAS_chr4_0337_folding [vacuolar membrane] → PIt2r_no_2_fwd_complex [cytoplasm]

955. PIt2r_no_2_rvs_complex_formation
   PAS_chr4_0337_folding [vacuolar membrane] → PIt2r_no_2_rvs_complex [cytoplasm]

956. PPA_no_2_fwd_complex_formation
   PAS_chr1-3_0070_folding [mitochondrion] → PPA_no_2_fwd_complex [cytoplasm]

957. PPAm_no_1_fwd_complex_formation
   PAS_chr1-3_0070_folding [mitochondrion] → PPAm_no_1_fwd_complex [cytoplasm]

958. PRO1xm_no_1_fwd_complex_formation
   PAS_chr1-3_0269_folding [mitochondrion] → PRO1xm_no_1_fwd_complex [cytoplasm]

959. PROTRS_no_1_fwd_complex_formation
   PAS_chr2-2_0209_folding [mitochondrion] → PROTRS_no_1_fwd_complex [cytoplasm]

960. RPI_no_2_fwd_complex_formation
   PAS_chr4_0213_folding [mitochondrion] → RPI_no_2_fwd_complex [cytoplasm]

961. RPI_no_2_rvs_complex_formation
   PAS_chr4_0213_folding [mitochondrion] → RPI_no_2_rvs_complex [cytoplasm]

962. SAM24MT_no_1_fwd_complex_formation
   PAS_chr3_0371_folding [endoplasmic reticulum] → SAM24MT_no_1_fwd_complex [cytoplasm]

963. SERD_L_no_1_fwd_complex_formation
   PAS_chr1-4_0243_folding [mitochondrion] → SERD_L_no_1_fwd_complex [cytoplasm]

964. SERTRS_no_1_fwd_complex_formation
   PAS_chr1-4_0104_folding [mitochondrion] → SERTRS_no_1_fwd_complex [cytoplasm]

965. SO4ti_no_1_fwd_complex_formation
   PAS_chr1-1_0266_folding [vacuolar membrane] → SO4ti_no_1_fwd_complex [cytoplasm]

966. SQLS_no_1_fwd_complex_formation
   PAS_chr3_0317_folding [endoplasmic reticulum] → SQLS_no_1_fwd_complex [cytoplasm]

967. SSALy_no_1_fwd_complex_formation
   PAS_chr1-3_0024_folding [mitochondrion] → SSALy_no_1_fwd_complex [cytoplasm]

968. SUCD1m_no_1_fwd_complex_formation
   PAS_chr3_0225_folding [peroxisome] → SUCD1m_no_1_fwd_complex [cytoplasm]

969. SUCD1m_no_1_rvs_complex_formation
   PAS_chr3_0225_folding [peroxisome] → SUCD1m_no_1_rvs_complex [cytoplasm]

970. SUCD3_u6m_no_1_fwd_complex_formation
   PAS_chr2-2_0283_folding [mitochondrion] + PAS_chr3_1111_folding [mitochondrion] + PAS_chr1-4_0487_folding [mitochondrion] + PAS_chr4_0733_folding [mitochondrion] + PAS_chr3_0424_folding [mitochondrion] → SUCD3_u6m_no_1_fwd_complex [cytoplasm]

971. SUCFUMtm_no_2_fwd_complex_formation
   PAS_chr4_0688_folding [mitochondrion] → SUCFUMtm_no_2_fwd_complex [cytoplasm]

972. SUCFUMtm_no_3_fwd_complex_formation
   PAS_chr2-1_0166_folding [mitochondrion] → SUCFUMtm_no_3_fwd_complex [cytoplasm]

973. SUCOASm_no_1_fwd_complex_formation
   PAS_chr2-2_0407_folding [mitochondrion] + PAS_chr3_0831_folding [mitochondrion] → SUCOASm_no_1_fwd_complex [cytoplasm]

974. SUCOASm_no_1_rvs_complex_formation
   PAS_chr2-2_0407_folding [mitochondrion] + PAS_chr3_0831_folding [mitochondrion] → SUCOASm_no_1_rvs_complex [cytoplasm]

975. TALA_no_2_fwd_complex_formation
   PAS_chr2-2_0338_folding [peroxisome] → TALA_no_2_fwd_complex [cytoplasm]

976. TALA_no_2_rvs_complex_formation
   PAS_chr2-2_0338_folding [peroxisome] → TALA_no_2_rvs_complex [cytoplasm]

977. THFATm_no_1_fwd_complex_formation
   PAS_FragB_0053_folding [mitochondrion] → THFATm_no_1_fwd_complex [cytoplasm]

978. THFATm_no_2_fwd_complex_formation
   PAS_chr2-2_0492_folding [mitochondrion] → THFATm_no_2_fwd_complex [cytoplasm]

979. THFATm_no_3_fwd_complex_formation
   PAS_FragB_0009_folding [mitochondrion] → THFATm_no_3_fwd_complex [cytoplasm]

980. THFATm_no_4_fwd_complex_formation
   PAS_chr1-4_0593_folding [mitochondrion] + PAS_chr2-2_0294_folding [mitochondrion] → THFATm_no_4_fwd_complex [cytoplasm]

981. THRD_L_no_1_fwd_complex_formation
   PAS_chr1-4_0243_folding [mitochondrion] → THRD_L_no_1_fwd_complex [cytoplasm]

982. THRTRSm_no_1_fwd_complex_formation
   PAS_chr2-1_0673_folding [mitochondrion] → THRTRSm_no_1_fwd_complex [cytoplasm]

983. TRIGS_PP_no_1_fwd_complex_formation
   PAS_chr2-1_0694_folding [nucleus] → TRIGS_PP_no_1_fwd_complex [cytoplasm]

984. TRPTRSm_no_1_fwd_complex_formation
   PAS_chr2-2_0245_folding [mitochondrion] → TRPTRSm_no_1_fwd_complex [cytoplasm]

985. TYRTRSm_no_1_fwd_complex_formation
   PAS_chr3_1110_folding [mitochondrion] → TYRTRSm_no_1_fwd_complex [cytoplasm]

986. VALTA_no_1_fwd_complex_formation
   PAS_chr4_0248_folding [mitochondrion] → VALTA_no_1_fwd_complex [cytoplasm]

987. VALTA_no_1_rvs_complex_formation
   PAS_chr4_0248_folding [mitochondrion] → VALTA_no_1_rvs_complex [cytoplasm]

988. CCP2m_no_1_fwd_complex_formation
   PAS_chr2-2_0127_folding [mitochondrion] → CCP2m_no_1_fwd_complex [cytoplasm]

989. CCP2m_no_3_fwd_complex_formation
   PAS_chr4_0018_folding [mitochondrion] → CCP2m_no_3_fwd_complex [cytoplasm]

990. L_LACD2cm_no_1_fwd_complex_formation
   PAS_chr4_0018_folding [mitochondrion] → L_LACD2cm_no_1_fwd_complex [cytoplasm]

991. L_LACD2cm_no_2_fwd_complex_formation
   PAS_chr4_0272_folding [mitochondrion] → L_LACD2cm_no_2_fwd_complex [cytoplasm]

992. D_LACDcm_no_1_fwd_complex_formation
   PAS_chr4_0272_folding [mitochondrion] → D_LACDcm_no_1_fwd_complex [cytoplasm]

993. D_LACDcm_no_2_fwd_complex_formation
   PAS_chr4_0018_folding [mitochondrion] → D_LACDcm_no_2_fwd_complex [cytoplasm]

994. D_LACDcm_no_3_fwd_complex_formation
   PAS_chr4_0018_folding [mitochondrion] → D_LACDcm_no_3_fwd_complex [cytoplasm]

995. D_LACDcm_no_4_fwd_complex_formation
   PAS_chr3_1021_folding [mitochondrion] → D_LACDcm_no_4_fwd_complex [cytoplasm]

996. AGTi_no_1_fwd_complex_formation
   PAS_chr4_0416_folding [mitochondrion] → AGTi_no_1_fwd_complex [cytoplasm]

997. AOD_no_1_fwd_complex_formation
   PAS_chr4_0821_folding [peroxisome] → AOD_no_1_fwd_complex [cytoplasm]

998. AOD_no_2_fwd_complex_formation
   PAS_chr4_0152_folding [peroxisome] → AOD_no_2_fwd_complex [cytoplasm]

999. MCITSm_no_1_fwd_complex_formation
   PAS_chr1-1_0475_folding [mitochondrion] → MCITSm_no_1_fwd_complex [cytoplasm]

1000. TAGL_PP_no_1_fwd_complex_formation
   PAS_chr2-1_0694_folding [nucleus] → TAGL_PP_no_1_fwd_complex [cytoplasm]

1001. PSERDm_PP_no_1_fwd_complex_formation
   PAS_chr1-4_0019_folding [mitochondrion] → PSERDm_PP_no_1_fwd_complex [cytoplasm]

1002. 2HMHMBQMTm_no_1_fwd_complex_formation
   PAS_chr3_0169_folding [mitochondrion] → 2HMHMBQMTm_no_1_fwd_complex [cytoplasm]

1003. 3DH5HPBMTm_no_1_fwd_complex_formation
   PAS_chr3_0169_folding [mitochondrion] → 3DH5HPBMTm_no_1_fwd_complex [cytoplasm]

1004. 2HPMBQMTm_no_2_fwd_complex_formation
   PAS_chr2-1_0763_folding [mitochondrion] → 2HPMBQMTm_no_2_fwd_complex [cytoplasm]

1005. 2HPMBQMTm_no_3_fwd_complex_formation
   PAS_chr1-1_0169_folding [mitochondrion] → 2HPMBQMTm_no_3_fwd_complex [cytoplasm]

1006. 2HPMMBQMOm_no_1_fwd_complex_formation
   PAS_chr1-1_0169_folding [mitochondrion] → 2HPMMBQMOm_no_1_fwd_complex [cytoplasm]

1007. 2HPMMBQMOm_no_2_fwd_complex_formation
   PAS_chr2-2_0303_folding [mitochondrion] → 2HPMMBQMOm_no_2_fwd_complex [cytoplasm]

1008. 3OPHB5Hm_no_1_fwd_complex_formation
   PAS_chr2-2_0303_folding [mitochondrion] → 3OPHB5Hm_no_1_fwd_complex [cytoplasm]

1009. ASPGLU2m_no_1_fwd_complex_formation
   PAS_chr3_0434_folding [mitochondrion] → ASPGLU2m_no_1_fwd_complex [cytoplasm]

1010. ASPGLU2m_no_2_fwd_complex_formation
   PAS_chr4_0592_folding [mitochondrion] → ASPGLU2m_no_2_fwd_complex [cytoplasm]

1011. GTPt2m_no_1_fwd_complex_formation
   PAS_chr3_0255_folding [mitochondrion] → GTPt2m_no_1_fwd_complex [cytoplasm]

1012. ALAtmi_no_1_fwd_complex_formation
   PAS_chr3_0434_folding [mitochondrion] → ALAtmi_no_1_fwd_complex [cytoplasm]

1013. COAtim_no_1_fwd_complex_formation
   PAS_chr1-3_0250_folding [mitochondrion] → COAtim_no_1_fwd_complex [cytoplasm]

1014. UTPtm_no_1_fwd_complex_formation
   PAS_chr1-4_0423_folding [mitochondrion] → UTPtm_no_1_fwd_complex [cytoplasm]

1015. ILEtmi_no_1_fwd_complex_formation
   PAS_chr3_0434_folding [mitochondrion] → ILEtmi_no_1_fwd_complex [cytoplasm]

1016. HISt6_no_1_fwd_complex_formation
   PAS_chr3_0519_folding [vacuolar membrane] → HISt6_no_1_fwd_complex [cytoplasm]

1017. HISt6_no_2_fwd_complex_formation
   PAS_chr1-3_0206_folding [vacuolar membrane] → HISt6_no_2_fwd_complex [cytoplasm]

1018. ILEt7_no_1_fwd_complex_formation
   PAS_chr3_0295_folding [vacuolar membrane] → ILEt7_no_1_fwd_complex [cytoplasm]

1019. ILEt7_no_2_fwd_complex_formation
   PAS_chr2-2_0343_folding [vacuolar membrane] → ILEt7_no_2_fwd_complex [cytoplasm]

1020. ILEt7_no_3_fwd_complex_formation
   PAS_chr3_0226_folding [vacuolar membrane] → ILEt7_no_3_fwd_complex [cytoplasm]

1021. LCYSTintv_no_2_fwd_complex_formation
   PAS_chr3_0226_folding [vacuolar membrane] → LCYSTintv_no_2_fwd_complex [cytoplasm]

1022. LEUt7_no_1_fwd_complex_formation
   PAS_chr3_0295_folding [vacuolar membrane] → LEUt7_no_1_fwd_complex [cytoplasm]

1023. LEUt7_no_2_fwd_complex_formation
   PAS_chr2-2_0343_folding [vacuolar membrane] → LEUt7_no_2_fwd_complex [cytoplasm]

1024. LYSt6_no_1_fwd_complex_formation
   PAS_chr3_0519_folding [vacuolar membrane] → LYSt6_no_1_fwd_complex [cytoplasm]

1025. LYSt6_no_2_fwd_complex_formation
   PAS_chr1-3_0206_folding [vacuolar membrane] → LYSt6_no_2_fwd_complex [cytoplasm]

1026. TYRt6_no_1_fwd_complex_formation
   PAS_chr3_0519_folding [vacuolar membrane] → TYRt6_no_1_fwd_complex [cytoplasm]

1027. TYRt6_no_2_fwd_complex_formation
   PAS_chr3_0226_folding [vacuolar membrane] → TYRt6_no_2_fwd_complex [cytoplasm]

1028. TYRt7_no_1_fwd_complex_formation
   PAS_chr3_0295_folding [vacuolar membrane] → TYRt7_no_1_fwd_complex [cytoplasm]

1029. TYRt7_no_2_fwd_complex_formation
   PAS_chr2-2_0343_folding [vacuolar membrane] → TYRt7_no_2_fwd_complex [cytoplasm]

1030. ARGt6_no_1_fwd_complex_formation
   PAS_chr3_0519_folding [vacuolar membrane] → ARGt6_no_1_fwd_complex [cytoplasm]

1031. ASNt7_no_1_fwd_complex_formation
   PAS_chr3_0295_folding [vacuolar membrane] → ASNt7_no_1_fwd_complex [cytoplasm]

1032. ASNt7_no_2_fwd_complex_formation
   PAS_chr2-2_0343_folding [vacuolar membrane] → ASNt7_no_2_fwd_complex [cytoplasm]

1033. ASNt7_no_3_fwd_complex_formation
   PAS_chr3_0226_folding [vacuolar membrane] → ASNt7_no_3_fwd_complex [cytoplasm]

1034. GLNt7_no_1_fwd_complex_formation
   PAS_chr3_0295_folding [vacuolar membrane] → GLNt7_no_1_fwd_complex [cytoplasm]

1035. GLNt7_no_2_fwd_complex_formation
   PAS_chr2-2_0343_folding [vacuolar membrane] → GLNt7_no_2_fwd_complex [cytoplasm]

1036. GLNt7_no_3_fwd_complex_formation
   PAS_chr3_0226_folding [vacuolar membrane] → GLNt7_no_3_fwd_complex [cytoplasm]

1037. NADPH2_u6cm_no_1_fwd_complex_formation
   PAS_chr1-4_0299_folding [mitochondrion] → NADPH2_u6cm_no_1_fwd_complex [cytoplasm]

1038. FA200COAabcp_no_2_fwd_complex_formation
   PAS_chr2-2_0272_folding [peroxisome] → FA200COAabcp_no_2_fwd_complex [cytoplasm]

1039. FA220COAabcp_no_2_fwd_complex_formation
   PAS_chr2-2_0272_folding [peroxisome] → FA220COAabcp_no_2_fwd_complex [cytoplasm]

1040. FBAx_no_2_fwd_complex_formation
   PAS_chr1-1_0319_folding [peroxisome] → FBAx_no_2_fwd_complex [cytoplasm]

1041. FBAx_no_2_rvs_complex_formation
   PAS_chr1-1_0319_folding [peroxisome] → FBAx_no_2_rvs_complex [cytoplasm]

1042. FBPx_no_1_fwd_complex_formation
   PAS_chr3_0868_folding [peroxisome] → FBPx_no_1_fwd_complex [cytoplasm]

1043. FBA3x_no_2_fwd_complex_formation
   PAS_chr1-1_0319_folding [peroxisome] → FBA3x_no_2_fwd_complex [cytoplasm]

1044. FBA3x_no_2_rvs_complex_formation
   PAS_chr1-1_0319_folding [peroxisome] → FBA3x_no_2_rvs_complex [cytoplasm]

1045. FBA3x_no_3_fwd_complex_formation
   PAS_chr2-2_0338_folding [peroxisome] → FBA3x_no_3_fwd_complex [cytoplasm]

1046. FBA3x_no_3_rvs_complex_formation
   PAS_chr2-2_0338_folding [peroxisome] → FBA3x_no_3_rvs_complex [cytoplasm]

1047. RPIx_no_2_fwd_complex_formation
   PAS_chr4_0213_folding [mitochondrion] → RPIx_no_2_fwd_complex [cytoplasm]

1048. RPIx_no_2_rvs_complex_formation
   PAS_chr4_0213_folding [mitochondrion] → RPIx_no_2_rvs_complex [cytoplasm]

1049. Importing PAS_FragB_0009 into m
   PAS_FragB_0009_peptide [cytoplasm] → PAS_FragB_0009_peptide [mitochondrion]

1050. export PAS_FragB_0009 subunit from m
   PAS_FragB_0009_subunit [mitochondrion] → PAS_FragB_0009_subunit [cytoplasm]

1051. Importing PAS_FragB_0019 into n
   PAS_FragB_0019_peptide [cytoplasm] → PAS_FragB_0019_peptide [nucleus]

1052. export PAS_FragB_0019 subunit from n
   PAS_FragB_0019_subunit [nucleus] → PAS_FragB_0019_subunit [cytoplasm]

1053. PAS_FragB_0040_Post_translation_PSTA_sec_BIP_NEFS_complex
   14 H2O [cytoplasm] + 14 ATP [cytoplasm] + PAS_FragB_0040_translocate_3 [cytoplasm] → 14 H+ [cytoplasm] + 14 Phosphate [cytoplasm] + 14 ADP [cytoplasm] + PAS_FragB_0040 [endoplasmic reticulum]

1054. PAS_FragB_0040_Signal peptidase
   H2O [cytoplasm] + PAS_FragB_0040_translocate_3 [cytoplasm] → PAS_FragB_0040 [endoplasmic reticulum] + PAS_FragB_0040_sp [endoplasmic reticulum]

1055. PAS_FragB_0040_export sp to cytosol
   PAS_FragB_0040_sp [endoplasmic reticulum] → PAS_FragB_0040_sp [cytoplasm]

1056. PAS_FragB_0040_OG_M1_M9_Survaliancecplx formation of misfoled protein_Yos9p_Hrd1p_Hrd3p
   8 Ubiquitin_for_Transfer [cytoplasm] + PAS_FragB_0040_OG_M1_M9_misf_G5 [endoplasmic reticulum] → 8 Ubiquitin [cytoplasm] + PAS_FragB_0040_OG_M1_M9_misf_G6 [cytoplasm]

1057. PAS FragB 0040 OG M1 M9 ERAD sec Dsk2p Rad23p Png1p Uba1p complex
   PAS_FragB_0040_OG_M1_M9_misf_G6 [cytoplasm] → 2 N-Acetyl-D-glucosamine 1-phosphate [cytoplasm] + 8 D-Mannose [endoplasmic reticulum] + PAS_FragB_0040_misfolding [cytoplasm]

1058. PAS_FragB_0040_OG_M1_M8_COPII_common_ERGLA_Sec12p_Sar1p_Sec23p_Sec24p_Erv29p COPII formation
   PAS_FragB_0040_OG_M1_M8_COP_coated [endoplasmic reticulum] → PAS_FragB_0040_OG_M1_M8_COP_coated [cytoplasm]

1059. PAS_FragB_0040_OG_M1_M8_COPII_common_ERGLA_Ypt1p_Uso1p_Bet3p_Bet5p_Trs20p_Trs23p_Trs31p_Trs33p COPII fusion
   H2O [cytoplasm] + GTP [cytoplasm] + PAS_FragB_0040_OG_M1_M8_COP_coated [cytoplasm] → H+ [cytoplasm] + Phosphate [cytoplasm] + GDP [cytoplasm] + PAS_FragB_0040_OG_M1_M8 [Golgi]

1060. PAS FragB 0040 OG M1 M8 GNG G4 GOG G1 mature GLER COPI formation Arf1p Gea2p Rer1p Erd2p Cop1p Sec26p Sec27p Sec21p Ret2p Sec28p Ret3p
   2 H2O [cytoplasm] + 2 GTP [cytoplasm] + PAS_FragB_0040_OG_M1_M8_GNG_G4_GOG_G1_mature [Golgi] → 2 H+ [cytoplasm] + 2 Phosphate [cytoplasm] + 2 GDP [cytoplasm] + PAS_FragB_0040_OG_M1_M8_GNG_G4_GOG_G1_mature_COPI_G1 [cytoplasm]

1061. PAS FragB 0040 OG M1 M8 GNG G4 GOG G1 mature GLER COPI uncoating and fission Rer1p Ret2p Cop1p Sec27p Sec21p Bet1p
   PAS_FragB_0040_OG_M1_M8_GNG_G4_GOG_G1_mature_COPI_G1 [cytoplasm] → PAS_FragB_0040_mature [endoplasmic reticulum]

1062. Importing PAS_FragB_0042 into m
   PAS_FragB_0042_peptide [cytoplasm] → PAS_FragB_0042_peptide [mitochondrion]

1063. export PAS_FragB_0042 subunit from m
   PAS_FragB_0042_subunit [mitochondrion] → PAS_FragB_0042_subunit [cytoplasm]

1064. Importing PAS_FragB_0053 into m
   PAS_FragB_0053_peptide [cytoplasm] → PAS_FragB_0053_peptide [mitochondrion]

1065. export PAS_FragB_0053 subunit from m
   PAS_FragB_0053_subunit [mitochondrion] → PAS_FragB_0053_subunit [cytoplasm]

1066. PAS_c034_0024_Post_translation_PSTA_sec_BIP_NEFS_complex
   16 H2O [cytoplasm] + 16 ATP [cytoplasm] + PAS_c034_0024_translocate_3 [cytoplasm] → 16 H+ [cytoplasm] + 16 Phosphate [cytoplasm] + 16 ADP [cytoplasm] + PAS_c034_0024 [endoplasmic reticulum]

1067. PAS_c034_0024_Signal peptidase
   H2O [cytoplasm] + PAS_c034_0024_translocate_3 [cytoplasm] → PAS_c034_0024 [endoplasmic reticulum] + PAS_c034_0024_sp [endoplasmic reticulum]

1068. PAS_c034_0024_export sp to cytosol
   PAS_c034_0024_sp [endoplasmic reticulum] → PAS_c034_0024_sp [cytoplasm]

1069. PAS_c034_0024_Survaliancecplx formation of misfoled protein_Yos9p_Hrd1p_Hrd3p
   8 Ubiquitin_for_Transfer [cytoplasm] + PAS_c034_0024_misf_G5 [endoplasmic reticulum] → 8 Ubiquitin [cytoplasm] + PAS_c034_0024_misf_G6 [cytoplasm]

1070. PAS_c034_0024_COPII_common_ERGLA_Sec12p_Sar1p_Sec23p_Sec24p_Erv29p COPII formation
   PAS_c034_0024_COP_coated [endoplasmic reticulum] → PAS_c034_0024_COP_coated [cytoplasm]

1071. PAS_c034_0024_COPII_common_ERGLA_Ypt1p_Uso1p_bug1p_Bet3p_Bet5p_Trs20p_Trs23p_Trs31p_Trs33p COPII fusion
   H2O [cytoplasm] + GTP [cytoplasm] + PAS_c034_0024_COP_coated [cytoplasm] → H+ [cytoplasm] + Phosphate [cytoplasm] + GDP [cytoplasm] + PAS_c034_0024 [Golgi]

1072. PAS c034 0024 mature LDSV Arf1p Sec3p Sec5p Sec6p Sec8p Sec10p Sec15p Exo70p Exo84p Sec4p Chc1p Clc1p
   H2O [cytoplasm] + GTP [cytoplasm] + PAS_c034_0024_mature [Golgi] → H+ [cytoplasm] + Phosphate [cytoplasm] + GDP [cytoplasm] + PAS_c034_0024_folding [cell envelope]

1073. BTNt2i_no_1_fwd_complex_formation
   PAS_c034_0024_folding [cell envelope] → BTNt2i_no_1_fwd_complex [cytoplasm]

1074. PNTOt2_no_1_fwd_complex_formation
   PAS_c034_0024_folding [cell envelope] → PNTOt2_no_1_fwd_complex [cytoplasm]

1075. PNTOt2_no_1_rvs_complex_formation
   PAS_c034_0024_folding [cell envelope] → PNTOt2_no_1_rvs_complex [cytoplasm]

1076. PAS_c034_0025_Post_translation_PSTA_sec_BIP_NEFS_complex
   7 H2O [cytoplasm] + 7 ATP [cytoplasm] + PAS_c034_0025_translocate_3 [cytoplasm] → 7 H+ [cytoplasm] + 7 Phosphate [cytoplasm] + 7 ADP [cytoplasm] + PAS_c034_0025 [endoplasmic reticulum]

1077. PAS_c034_0025_Signal peptidase
   H2O [cytoplasm] + PAS_c034_0025_translocate_3 [cytoplasm] → PAS_c034_0025 [endoplasmic reticulum] + PAS_c034_0025_sp [endoplasmic reticulum]

1078. PAS_c034_0025_export sp to cytosol
   PAS_c034_0025_sp [endoplasmic reticulum] → PAS_c034_0025_sp [cytoplasm]

1079. PAS_c034_0025_ERADM_sec_Sbh1p_Sss1p_Ssh1p_Cdc48p_Ubx2p_Ufd1p_Npl4p_complex
   8 Ubiquitin_for_Transfer [cytoplasm] + PAS_c034_0025_misf_G5 [endoplasmic reticulum] → 8 Ubiquitin [cytoplasm] + PAS_c034_0025_misf_G6 [cytoplasm]

1080. PAS_c034_0025_COPII_common_ERGLA_Sec12p_Sar1p_Sec23p_Sec24p_Erv29p COPII formation
   PAS_c034_0025_COP_coated [endoplasmic reticulum] → PAS_c034_0025_COP_coated [cytoplasm]

1081. PAS_c034_0025_COPII_common_ERGLA_Ypt1p_Uso1p_bug1p_Bet3p_Bet5p_Trs20p_Trs23p_Trs31p_Trs33p COPII fusion
   H2O [cytoplasm] + GTP [cytoplasm] + PAS_c034_0025_COP_coated [cytoplasm] → H+ [cytoplasm] + Phosphate [cytoplasm] + GDP [cytoplasm] + PAS_c034_0025 [Golgi]

1082. PAS c034 0025 mature GLER COPI formation Arf1p Gea2p Rer1p Erd2p Cop1p Sec26p Sec27p Sec21p Ret2p Sec28p Ret3p
   2 H2O [cytoplasm] + 2 GTP [cytoplasm] + PAS_c034_0025_mature [Golgi] → 2 H+ [cytoplasm] + 2 Phosphate [cytoplasm] + 2 GDP [cytoplasm] + PAS_c034_0025_mature_COPI_G1 [cytoplasm]

1083. PAS c034 0025 mature GLER COPI uncoating and fission Rer1p Ret2p Cop1p Sec27p Sec21p Bet1p
   PAS_c034_0025_mature_COPI_G1 [cytoplasm] → PAS_c034_0025_mature [endoplasmic reticulum]

1084. PAS_c034_0025_mature_GLER3_final demand
   PAS_c034_0025_mature [endoplasmic reticulum] → PAS_c034_0025_folding [endoplasmic reticulum membrane]

1085. CERASE116_no_2_fwd_complex_formation
   PAS_c034_0025_folding [endoplasmic reticulum membrane] → CERASE116_no_2_fwd_complex [cytoplasm]

1086. CERASE118_no_2_fwd_complex_formation
   PAS_c034_0025_folding [endoplasmic reticulum membrane] → CERASE118_no_2_fwd_complex [cytoplasm]

1087. CERASE16d4_no_2_fwd_complex_formation
   PAS_c034_0025_folding [endoplasmic reticulum membrane] → CERASE16d4_no_2_fwd_complex [cytoplasm]

1088. CERASE18d4_no_2_fwd_complex_formation
   PAS_c034_0025_folding [endoplasmic reticulum membrane] → CERASE18d4_no_2_fwd_complex [cytoplasm]

1089. CERASE124_no_2_fwd_complex_formation
   PAS_c034_0025_folding [endoplasmic reticulum membrane] → CERASE124_no_2_fwd_complex [cytoplasm]

1090. CERASE126_no_2_fwd_complex_formation
   PAS_c034_0025_folding [endoplasmic reticulum membrane] → CERASE126_no_2_fwd_complex [cytoplasm]

1091. CERASE224_no_2_fwd_complex_formation
   PAS_c034_0025_folding [endoplasmic reticulum membrane] → CERASE224_no_2_fwd_complex [cytoplasm]

1092. CERASE226_no_2_fwd_complex_formation
   PAS_c034_0025_folding [endoplasmic reticulum membrane] → CERASE226_no_2_fwd_complex [cytoplasm]

1093. PAS_c034_0037_Post_translation_PSTA_sec_BIP_NEFS_complex
   10 H2O [cytoplasm] + 10 ATP [cytoplasm] + PAS_c034_0037_translocate_3 [cytoplasm] → 10 H+ [cytoplasm] + 10 Phosphate [cytoplasm] + 10 ADP [cytoplasm] + PAS_c034_0037 [endoplasmic reticulum]

1094. PAS_c034_0037_Signal peptidase
   H2O [cytoplasm] + PAS_c034_0037_translocate_3 [cytoplasm] → PAS_c034_0037 [endoplasmic reticulum] + PAS_c034_0037_sp [endoplasmic reticulum]

1095. PAS_c034_0037_export sp to cytosol
   PAS_c034_0037_sp [endoplasmic reticulum] → PAS_c034_0037_sp [cytoplasm]

1096. PAS c034 0037 M9 ERADM sec Sbh1p Sss1p Ssh1p Cdc48p Ubx2p Ufd1p Npl4p complex
   8 Ubiquitin_for_Transfer [cytoplasm] + PAS_c034_0037_M9_misf_G5 [endoplasmic reticulum] → 8 Ubiquitin [cytoplasm] + PAS_c034_0037_M9_misf_G6 [cytoplasm]

1097. PAS c034 0037 M9 ERAD sec Dsk2p Rad23p Png1p Uba1p complex
   PAS_c034_0037_M9_misf_G6 [cytoplasm] → 4 N-Acetyl-D-glucosamine 1-phosphate [cytoplasm] + 14 D-Mannose [endoplasmic reticulum] + PAS_c034_0037_misfolding [cytoplasm]

1098. PAS_c034_0037_M8_COPII_common_ERGLA_Sec12p_Sar1p_Sec23p_Sec24p_Erv29p COPII formation
   PAS_c034_0037_M8_COP_coated [endoplasmic reticulum] → PAS_c034_0037_M8_COP_coated [cytoplasm]

1099. PAS_c034_0037_M8_COPII_common_ERGLA_Ypt1p_Uso1p_bug1p_Bet3p_Bet5p_Trs20p_Trs23p_Trs31p_Trs33p COPII fusion
   H2O [cytoplasm] + GTP [cytoplasm] + PAS_c034_0037_M8_COP_coated [cytoplasm] → H+ [cytoplasm] + Phosphate [cytoplasm] + GDP [cytoplasm] + PAS_c034_0037_M8 [Golgi]

1100. PAS c034 0037 M8 GNG G4 mature GLER COPI formation Arf1p Gea2p Rer1p Erd2p Cop1p Sec26p Sec27p Sec21p Ret2p Sec28p Ret3p
   2 H2O [cytoplasm] + 2 GTP [cytoplasm] + PAS_c034_0037_M8_GNG_G4_mature [Golgi] → 2 H+ [cytoplasm] + 2 Phosphate [cytoplasm] + 2 GDP [cytoplasm] + PAS_c034_0037_M8_GNG_G4_mature_COPI_G1 [cytoplasm]

1101. PAS c034 0037 M8 GNG G4 mature GLER COPI uncoating and fission Rer1p Ret2p Cop1p Sec27p Sec21p Bet1p
   PAS_c034_0037_M8_GNG_G4_mature_COPI_G1 [cytoplasm] → PAS_c034_0037_mature [endoplasmic reticulum]

1102. PAS_c034_0037_M8_GNG_G4_mature_GLER3_final demand
   PAS_c034_0037_mature [endoplasmic reticulum] → PAS_c034_0037_folding [endoplasmic reticulum membrane]

1103. GPIMTer_no_14_fwd_complex_formation
   PAS_c034_0037_folding [endoplasmic reticulum membrane] → GPIMTer_no_14_fwd_complex [cytoplasm]

1104. H5MTer_no_15_fwd_complex_formation
   PAS_c034_0037_folding [endoplasmic reticulum membrane] → H5MTer_no_15_fwd_complex [cytoplasm]

1105. PAS_c121_0002_Post_translation_PSTA_sec_BIP_NEFS_complex
   12 H2O [cytoplasm] + 12 ATP [cytoplasm] + PAS_c121_0002_translocate_3 [cytoplasm] → 12 H+ [cytoplasm] + 12 Phosphate [cytoplasm] + 12 ADP [cytoplasm] + PAS_c121_0002 [endoplasmic reticulum]

1106. PAS_c121_0002_Signal peptidase
   H2O [cytoplasm] + PAS_c121_0002_translocate_3 [cytoplasm] → PAS_c121_0002 [endoplasmic reticulum] + PAS_c121_0002_sp [endoplasmic reticulum]

1107. PAS_c121_0002_export sp to cytosol
   PAS_c121_0002_sp [endoplasmic reticulum] → PAS_c121_0002_sp [cytoplasm]

1108. PAS c121 0002 M9 ERADM sec Sbh1p Sss1p Ssh1p Cdc48p Ubx2p Ufd1p Npl4p complex
   8 Ubiquitin_for_Transfer [cytoplasm] + PAS_c121_0002_M9_misf_G5 [endoplasmic reticulum] → 8 Ubiquitin [cytoplasm] + PAS_c121_0002_M9_misf_G6 [cytoplasm]

1109. PAS c121 0002 M9 ERAD sec Dsk2p Rad23p Png1p Uba1p complex
   PAS_c121_0002_M9_misf_G6 [cytoplasm] → 2 N-Acetyl-D-glucosamine 1-phosphate [cytoplasm] + 7 D-Mannose [endoplasmic reticulum] + PAS_c121_0002_misfolding [cytoplasm]

1110. PAS_c121_0002_M8_COPII_common_ERGLA_Sec12p_Sar1p_Sec23p_Sec24p_Erv29p COPII formation
   PAS_c121_0002_M8_COP_coated [endoplasmic reticulum] → PAS_c121_0002_M8_COP_coated [cytoplasm]

Subsystem: Transport